A KEGG organism pathway
Organism: Rhodococcus sp. M8-35 (Prokaryotes > Bacteria > Actinomycetota > Rhodococcus)
The steps and any description are KEGG's general ones. This genome's genes are matched to them by orthology.
Only part of this genome's gene assignments is listed here.

## Reaction sequence 1 (genes listed for only part of it)
1) Nitrate => Nitrite. Nitrite + Acceptor + H2O <=> Nitrate + Reduced acceptor (R00798, EC 1.7.99.-). Catalysed by nitrate reductase gamma subunit: narI (QWU03_02130). Alternatively: Nitrate + Hydroquinone <=> Nitrite + Quinone + H2O (R09497, EC 1.7.5.1). Catalysed by nitrate reductase gamma subunit: narI.
2) Nitrite => Ammonia. Reaction R00787 or R05712.

## Further reactions
- L-Glutamate <=> Ammonia. L-Glutamate + NADP+ + H2O <=> 2-Oxoglutarate + Ammonia + NADPH + H+ (R00248, EC 1.4.1.13, 1.4.1.4). Catalysed by glutamate dehydrogenase (NADP+): gdhA (QWU03_00980); glutamate synthase (NADPH) large chain: gltB (QWU03_18290).
- L-Glutamine => L-Glutamate. 2 L-Glutamate + NADP+ <=> L-Glutamine + 2-Oxoglutarate + NADPH + H+ (R00114, EC 1.4.1.13). Catalysed by glutamate synthase (NADPH) large chain: gltB.

This pathway is Nitrogen metabolism - Rhodococcus sp. M8-35.
KEGG pathway rhmz00910
Class: Metabolism > Energy metabolism

## Modules complete in this genome
- Dissimilatory nitrate reduction, nitrate => ammonia (M00530)
